iRJ1321_auto (svooss/iSO1949_N_oceanica-GEM): Modeling: Transport, extracellular
Organism: an organism or community that the file does not name
17 reactions.

reaction | equation | compartment | EC | gene rule | PMID
arginine transport, extracellular | L-Arginine [extracellular] ⇌ L-Arginine [cytoplasm] | several | - | - | -
L-glutamine transport via diffusion | L-Glutamine [extracellular] ⇌ L-Glutamine [cytoplasm] | several | - | - | -
glycine transport via diffusion | Glycine [extracellular] ⇌ Glycine [cytoplasm] | several | - | - | -
Amino acid transporter (his-L), extracellular | H+ [extracellular] + L-Histidine [extracellular] ⇌ H+ [cytoplasm] + L-Histidine [cytoplasm] | several | - | - | -
L-leucine transport via diffusion | L-Leucine [extracellular] ⇌ L-Leucine [cytoplasm] | several | - | - | -
L-methionine transport via diffusion | L-Methionine [extracellular] ⇌ L-Methionine [cytoplasm] | several | - | - | -
ornithine transport via diffusion | L-Ornithine [extracellular] ⇌ L-Ornithine [cytoplasm] | several | - | - | -
TAG Storage | Triacylglycerol (C14:0) [cytoplasm] ⇌ Triacylglycerol (C14:0) [extracellular] | several | - | - | -
TAG Storage | Triacylglycerol (C16:0) [cytoplasm] ⇌ Triacylglycerol (C16:0) [extracellular] | several | - | - | -
TAG Storage | Triacylglycerol (C16:1) [cytoplasm] ⇌ Triacylglycerol (C16:1) [extracellular] | several | - | - | -
TAG Storage | Triacylglycerol (C18:0) [cytoplasm] ⇌ Triacylglycerol (C18:0) [extracellular] | several | - | - | -
TAG Storage | Triacylglycerol (C18:1) [cytoplasm] ⇌ Triacylglycerol (C18:1) [extracellular] | several | - | - | -
TAG Storage | Triacylglycerol (C18:2) [cytoplasm] ⇌ Triacylglycerol (C18:2) [extracellular] | several | - | - | -
TAG Storage | Triacylglycerol (C18:3) [cytoplasm] ⇌ Triacylglycerol (C18:3) [extracellular] | several | - | - | -
TAG Storage | Triacylglycerol (C20:4) [cytoplasm] ⇌ Triacylglycerol (C20:4) [extracellular] | several | - | - | -
TAG Storage | Triacylglycerol (C20:5) [cytoplasm] ⇌ Triacylglycerol (C20:5) [extracellular] | several | - | - | -
L-tryptophan transport via diffusion | L-Tryptophan [extracellular] ⇌ L-Tryptophan [cytoplasm] | several | - | - | -